KBase model GCF_001936235.1: Phenylalanine, tyrosine and tryptophan biosynthesis
Organism: Lactobacillus jensenii
13 reactions and 2 genes.
The model file names no subsystems; reactions are grouped by the subsystem or pathway that their identifiers have in BiGG, VMH, KEGG or MetaCyc, so a group may be only a fragment of its pathway.

1. Shikimate:NADP+ 3-oxidoreductase (rxn01740_c0), EC 1.1.1.25, 1.1.1.282
   NADP + Shikimate ⇌ NADPH + H+ + 3-Dehydroshikimate  (cytosol)
   Genes: BUE77_RS07885

2. 3-Dehydroshikimate hydro-lyase (rxn01188_c0), EC 4.2.1.118
   3-Dehydroshikimate → H2O + Protocatechuate  (cytosol)

3. Phosphoenolpyruvate:D-erythrose-4-phosphate C-(1-carboxyvinyl)transferase (phosphate hydrolysing, 2-carboxy-2-oxoethyl-forming) (rxn01332_c0), EC 2.5.1.54, 4.1.2.15
   H2O + Phosphoenolpyruvate + D-Erythrose4-phosphate → Phosphate + DAHP  (cytosol)

4. 2-Dehydro-3-deoxy-D-arabino-heptonate 7-phosphate phosphate-lyase (cyclyzing) (rxn02212_c0), EC 4.2.3.4
   DAHP → Phosphate + 5-Dehydroquinate  (cytosol)

5. 3-Dehydroquinate hydro-lyase (rxn02213_c0), EC 4.2.1.10
   5-Dehydroquinate → H2O + 3-Dehydroshikimate  (cytosol)
   Genes: aroD

6. N-(5-Phospho-D-ribosyl)anthranilate:pyrophosphate phosphoribosyl-transferase (rxn00791_c0), EC 2.4.2.18
   Anthranilate + PRPP → PPi + H+ + N-5-phosphoribosyl-anthranilate  (cytosol)

7. N-(5-Phospho-beta-D-ribosyl)anthranilate ketol-isomerase (rxn02508_c0), EC 5.3.1.24
   N-5-phosphoribosyl-anthranilate → 1-(2-carboxyphenylamino)-1-deoxyribulose 5-phosphate  (cytosol)

8. 1-(2-Carboxyphenylamino)-1-deoxy-D-ribulose-5-phosphate carboxy-lyase(cyclizing) (rxn02507_c0), EC 4.1.1.48
   H+ + 1-(2-carboxyphenylamino)-1-deoxyribulose 5-phosphate → H2O + CO2 + Indoleglycerol phosphate  (cytosol)

9. ATP:shikimate 3-phosphotransferase (rxn01739_c0), EC 2.7.1.71
   ATP + Shikimate → ADP + H+ + 3-phosphoshikimate  (cytosol)

10. Phosphoenolpyruvate:3-phosphoshikimate 5-O-(1-carboxyvinyl)-transferase (rxn02476_c0), EC 2.5.1.19
   Phosphoenolpyruvate + 3-phosphoshikimate → Phosphate + 5-O--1-Carboxyvinyl-3-phosphoshikimate  (cytosol)

11. 5-O-(1-Carboxyvinyl)-3-phosphoshikimate phosphate-lyase (chorismate-forming) (rxn01255_c0), EC 4.2.3.5
   5-O--1-Carboxyvinyl-3-phosphoshikimate → Phosphate + Chorismate  (cytosol)

12. Chorismate pyruvatemutase (rxn01256_c0), EC 5.4.99.5
   Chorismate → Prephenate  (cytosol)

13. prephenate hydro-lyase (decarboxylating; phenylpyruvate-forming) (rxn01000_c0), EC 4.2.1.51, 4.2.1.91
   H+ + Prephenate → H2O + CO2 + Phenylpyruvate  (cytosol)

Genes: BUE77_RS07885, aroD